Pelethosoma_merdigallinarum_corn_gapFilled_adapted (ParkinsonLab/Chicken_microbiome): Bifidobacterium shunt
Organism: an organism or community that the file does not name
25 reactions and 9 genes.
The model file names no subsystems; reactions are grouped by the subsystem or pathway that their identifiers have in BiGG, VMH, KEGG or MetaCyc, so a group may be only a fragment of its pathway.

- ATP + Acetate ⇌ ADP + Acetylphosphate in the cytosol. ATP:acetate phosphotransferase (EC 2.7.2.1), encoded by k141_373_3092_4252.
- 2-Phospho-D-glycerate ⇌ H2O + Phosphoenolpyruvate in the cytosol. 2-phospho-D-glycerate hydro-lyase (phosphoenolpyruvate-forming) (EC 4.2.1.11), encoded by k141_117_786_175.
- H+ + ADP + Phosphoenolpyruvate → ATP + Pyruvate in the cytosol. ATP:pyruvate 2-O-phosphotransferase (EC 2.7.1.40), encoded by k141_124_395_1798 or k141_257_20009_18612.
- NAD + L-Lactate ⇌ H+ + Pyruvate + NADH in the cytosol. (S)-Lactate:NAD+ oxidoreductase (EC 1.1.1.27), encoded by k141_69_2042_1161.
- H+ + Phosphoenolpyruvate + GDP → Pyruvate + GTP in the cytosol. GTP:pyruvate 2-O-phosphotransferase (EC 2.7.1.40), encoded by k141_124_395_1798 or k141_257_20009_18612.
- H+ + Phosphoenolpyruvate + CDP → Pyruvate + CTP in the cytosol. CTP:pyruvate 2-O-phosphotransferase (EC 2.7.1.40), encoded by k141_124_395_1798 or k141_257_20009_18612.
- H+ + Phosphoenolpyruvate + UDP → Pyruvate + UTP in the cytosol. UTP:pyruvate 2-O-phosphotransferase (EC 2.7.1.40), encoded by k141_124_395_1798 or k141_257_20009_18612.
- H+ + Phosphoenolpyruvate + IDP → Pyruvate + ITP in the cytosol. ITP:pyruvate 2-O-phosphotransferase (EC 2.7.1.40), encoded by k141_124_395_1798 or k141_257_20009_18612.
- H+ + Phosphoenolpyruvate + dADP → Pyruvate + dATP in the cytosol. dATP:pyruvate 2-O-phosphotransferase (EC 2.7.1.40), encoded by k141_124_395_1798 or k141_257_20009_18612.
- H+ + Phosphoenolpyruvate + dGDP → Pyruvate + dGTP in the cytosol. dGTP:pyruvate 2-O-phosphotransferase (EC 2.7.1.40), encoded by k141_124_395_1798 or k141_257_20009_18612.
- H+ + Phosphoenolpyruvate + NDP → Pyruvate + NTP in the cytosol. NTP:pyruvate O2-phosphotransferase (EC 2.7.1.40), encoded by k141_124_395_1798 or k141_257_20009_18612.
- 2-Phospho-D-glycerate ⇌ 3-Phosphoglycerate in the cytosol. 2-Phospho-D-glycerate 2,3-phosphomutase (EC 5.4.2.11, 3.1.3.13), encoded by k141_379_1118_1798.
- ATP + 3-Phosphoglycerate ⇌ ADP + 1,3-Bisphospho-D-glycerate in the cytosol. ATP:3-phospho-D-glycerate 1-phosphotransferase (EC 2.7.2.3), encoded by k141_303_6986_5808.
- Phosphate + NAD + Glyceraldehyde3-phosphate ⇌ H+ + NADH + 1,3-Bisphospho-D-glycerate in the cytosol. D-Glyceraldehyde-3-phosphate:NAD+ oxidoreductase(phosphorylating) (EC 1.2.1.12), encoded by k141_67_1040_48.
- NAD + 3-Mercaptolactate ⇌ H+ + NADH + Mercaptopyruvate in the cytosol. 3-Mercaptolactate:NAD+ oxidoreductase (EC 1.1.1.27), encoded by k141_69_2042_1161.
- 3-Phospho-D-erythronate ⇌ H2O + Phosphoenol-4-deoxy-3-tetrulosonate in the cytosol. 3-Phospho-D-erythronate hydro-lyase (EC 4.2.1.11), encoded by k141_117_786_175.
- D-fructose-6-phosphate + Glyceraldehyde3-phosphate ⇌ D-Xylulose5-phosphate + D-Erythrose4-phosphate in the cytosol. D-Fructose 6-phosphate:D-glyceraldehyde-3-phosphate glycolaldehyde transferase (EC 2.2.1.1), encoded by k141_92_3412_1421.
- Glyceraldehyde3-phosphate + Sedoheptulose7-phosphate ⇌ ribose-5-phosphate + D-Xylulose5-phosphate in the cytosol. Sedoheptulose-7-phosphate:D-glyceraldehyde-3-phosphate glycolaldehyde transferase (EC 2.2.1.1), encoded by k141_92_3412_1421.
- ribose-5-phosphate + Aminofructose 6-phosphate ⇌ Sedoheptulose7-phosphate + Iminoerythrose 4-phosphate in the cytosol. sedoheptulose-7-phosphate:D-glyceraldehyde-3-phosphate glycolaldehydetransferase (EC 2.2.1.1), encoded by k141_92_3412_1421.
- Sedoheptulose7-phosphate + TPP ⇌ ribose-5-phosphate + 2-(1,2-Dihydroxyethyl)-TPP in the cytosol. D-Sedoheptulose-7-phosphate:thiamin diphosphate glycolaldehydetransferase (EC 2.2.1.1), encoded by k141_92_3412_1421.
- D-Xylulose5-phosphate + TPP ⇌ Glyceraldehyde3-phosphate + 2-(1,2-Dihydroxyethyl)-TPP in the cytosol. D-xylulose-5-phosphate:thiamin diphosphate glycolaldehydetransferase (EC 2.2.1.1), encoded by k141_92_3412_1421.
- Glyceraldehyde3-phosphate + Sedoheptulose7-phosphate ⇌ D-Xylulose5-phosphate + alpha-D-Ribose 5-phosphate in the cytosol. Sedoheptulose-7-phosphate:D-glyceraldehyde-3-phosphate glycolaldehyde transferase (EC 2.2.1.1), encoded by k141_92_3412_1421.
- Glyceraldehyde3-phosphate + 6-O-phosphonato-beta-D-fructofuranose ⇌ D-Xylulose5-phosphate + D-Erythrose4-phosphate in the cytosol. beta-D-Fructose 6-phosphate:D-glyceraldehyde-3-phosphate glycolaldehyde transferase (EC 2.2.1.1), encoded by k141_92_3412_1421.
- Aminofructose 6-phosphate + alpha-D-Ribose 5-phosphate ⇌ Sedoheptulose7-phosphate + Iminoerythrose 4-phosphate in the cytosol. sedoheptulose-7-phosphate:D-glyceraldehyde-3-phosphate glycolaldehydetransferase (EC 2.2.1.1), encoded by k141_92_3412_1421.
- Sedoheptulose7-phosphate + TPP ⇌ 2-(1,2-Dihydroxyethyl)-TPP + alpha-D-Ribose 5-phosphate in the cytosol. D-Sedoheptulose-7-phosphate:thiamin diphosphate glycolaldehydetransferase (EC 2.2.1.1), encoded by k141_92_3412_1421.

Genes: k141_124_395_1798, k141_257_20009_18612, k141_373_3092_4252, k141_117_786_175, k141_69_2042_1161, k141_67_1040_48, k141_92_3412_1421, k141_303_6986_5808, k141_379_1118_1798